One subsystem of NT5024 (franciscozorrilla/melanie_screen_GEMs), a genome-scale metabolic model of an organism or community that the file does not name: 13 reactions.
The model file names no subsystems; reactions are grouped by the subsystem or pathway that their identifiers have in BiGG, VMH, KEGG or MetaCyc, so a group may be only a fragment of its pathway.

1. 3-methylbutanoic acid transport via diffusion (extracellular to periplasm)
   3-Methylbutanoic acid [extracellular space] <=> 3-Methylbutanoic acid [periplasm]

2. 3OXOADPt LPAREN ex RPAREN
   3-Oxoadipate [extracellular space] <=> 3-Oxoadipate [periplasm]

3. Arsenate transporter (extracellular to periplasm)
   Arsenate [extracellular space] <=> Arsenate [periplasm]

4. Fatty acid (dodecanoate) transport via facilitated irreversible diffusion (extracellular to periplasm)
   Dodecanoate (n-C12:0) [extracellular space] => Dodecanoate (n-C12:0) [periplasm]

5. Ferric-dicitrate transport via ton system (extracellular)
   Fe(III)dicitrate [extracellular space] + H+ [periplasm] => H+ [cytosol] + Fe(III)dicitrate [periplasm]

6. Fe-enterobactin transport via ton system (extracellular)
   Fe-enterobactin [extracellular space] + H+ [periplasm] => H+ [cytosol] + Fe-enterobactin [periplasm]

7. 4-hydroxyphenylacetate transport via diffusion (extracellular to periplasm)
   4-Hydroxyphenylacetate [extracellular space] <=> 4-Hydroxyphenylacetate [periplasm]

8. Maltohexaose transport via diffusion (extracellular to periplasm) irreversible
   Maltohexaose [extracellular space] => Maltohexaose [periplasm]

9. MaltoseMaltotriose transport via diffusion (extracellular to periplasm) irreversible
   Maltose [extracellular space] => Maltose [periplasm]

10. Nitrogen exchange, diffusion (extra-organism to periplasm)
   Nitrogen [extracellular space] <=> Nitrogen [periplasm]

11. Oxalate:Formate antiporter (extracellular to periplasm)
   Oxalate [extracellular space] <=> Oxalate [periplasm]

12. Protoheme transport irreversible out via diffusion (periplasm to extracellular)
   Protoheme [periplasm] => Protoheme [extracellular space]

13. Salmochelin S4 Fe III transport via ton system extracellular
   H+ [periplasm] + Salmochelin-S4-Fe-III [extracellular space] => H+ [cytosol] + Salmochelin-S4-Fe-III [periplasm]

Subsystem: Transport, Outer Membrane